Cardiolipin Biosynthesis CL(i-12:0/i-12:0/a-25:0/a-21:0)[rac] (SMP0554375)

Organism: Bos taurus
Category: Metabolite Pathway / Metabolic
Propagated by homology from SMP0376240

Summary
Cardiolipin (CL) is an important component of the inner mitochondrial membrane where it constitutes about 20% of the total lipid composition. It is essential for the optimal function of numerous enzymes that are involved in mitochondrial energy metabolism (Wikipedia). Cardiolipin biosynthesis occurs mainly in the mitochondria, but there also exists an alternative synthesis route for CDP-diacylglycerol that takes place in the endoplasmic reticulum. This second route may supplement this pathway. All membrane-localized enzymes are coloured dark green in the image. First, dihydroxyacetone phosphate (or glycerone phosphate) from glycolysis is used by the cytosolic enzyme glycerol-3-phosphate dehydrogenase [NAD(+)] to synthesize sn-glycerol 3-phosphate. Second, the mitochondrial outer membrane enzyme glycerol-3-phosphate acyltransferase esterifies an acyl-group to the sn-1 position of sn-glycerol 3-phosphate to form 1-acyl-sn-glycerol 3-phosphate (lysophosphatidic acid or LPA). Third, the enzyme 1-acyl-sn-glycerol-3-phosphate acyltransferase converts LPA into phosphatidic acid (PA or 1,2-diacyl-sn-glycerol 3-phosphate) by esterifying an acyl-group to the sn-2 position of the glycerol backbone. PA is then transferred to the inner mitochondrial membrane to continue cardiolipin synthesis. Fourth, magnesium-dependent phosphatidate cytidylyltransferase catalyzes the conversion of PA into CDP-diacylglycerol. Fifth, CDP-diacylglycerol--glycerol-3-phosphate 3-phosphatidyltransferase synthesizes phosphatidylglycerophosphate (PGP). Sixth, phosphatidylglycerophosphatase and protein-tyrosine phosphatase dephosphorylates PGP to form phosphatidylglycerol (PG). Last, cardiolipin synthase catalyzes the synthesis of cardiolipin by transferring a phosphatidyl group from a second CDP-diacylglycerol to PG. It requires a divalent metal cation cofactor.

Reactions among these elements
1. Dihydroxyacetone phosphate + NADH => Glycerol 3-phosphate + NAD; catalysed by Glycerol-3-phosphate dehydrogenase [NAD(+)], cytoplasmic (GPD1)
2. Isododecanoyl-CoA + Glycerol 3-phosphate => Coenzyme A + LysoPA(i-12:0/0:0); catalysed by Glycerol-3-phosphate acyltransferase
3. LysoPA(i-12:0/0:0) + Isododecanoyl-CoA => PA(i-12:0/i-12:0) + Coenzyme A; catalysed by 1-Acyl-sn-glycerol-3-phosphate acyltransferase epsilon
4. Cytidine triphosphate + PA(i-12:0/i-12:0) => Pyrophosphate + CDP-DG(i-12:0/i-12:0); catalysed by Phosphatidate cytidylyltransferase 2
5. CDP-DG(i-12:0/i-12:0) + Glycerol 3-phosphate => PGP(i-12:0/i-12:0) + Cytidine monophosphate; catalysed by CDP-diacylglycerol--glycerol-3-phosphate 3-phosphatidyltransferase, mitochondrial

Proteins
Glycerol-3-phosphate dehydrogenase [NAD(+)], cytoplasmic (GPD1, Q5EA88); Glycerol-3-phosphate dehydrogenase [NAD(+)], cytoplasmic (GPD1, Q2HJE6); Phosphatidate cytidylyltransferase 2 (CDS2, A0JNC1); CDP-diacylglycerol--glycerol-3-phosphate 3-phosphatidyltransferase, mitochondrial (PGS1, Q2KJ28); Glycerol-3-phosphate acyltransferase; 1-Acyl-sn-glycerol-3-phosphate acyltransferase epsilon; Phosphatidylglycerophosphatase and protein-tyrosine phosphatase 1; Cardiolipin synthase

Genes in the diagram
GPAM, AGPAT4, PTPMT1, CRLS1

Metabolites
CDP-DG(a-25:0/a-21:0); CDP-DG(i-12:0/i-12:0); Coenzyme A; Cytidine monophosphate; Cytidine triphosphate; Dihydroxyacetone phosphate; Glycerol 3-phosphate; Hydrogen Ion; Isododecanoyl-CoA; LysoPA(i-12:0/0:0); NAD; NADH; PA(i-12:0/i-12:0); PG(16:0/16:0); PGP(i-12:0/i-12:0); Phosphate; Pyrophosphate; Water

References
PMID 16305752, PMID 16276094, PMID 19393038